iYL1228 (SophiaSantos/DesignOptimizationMicrobialCommunities): Tranpsort, Inner Membrane
Organism: Klebsiella pneumoniae subsp. pneumoniae MGH 78578
157 reactions and 140 genes.

1. Adenosylcobalamin transport via ABC system (periplasm)
   ATP [cytoplasm] + H2O [cytoplasm] + Adenosylcobalamin [periplasm] -> H+ [cytoplasm] + Phosphate [cytoplasm] + ADP [cytoplasm] + Adenosylcobalamin [cytoplasm]
   Genes: KPN_00173 and KPN_02166 and KPN_02169

2. D-serine transport in via proton symport (periplasm)
   D-Serine [periplasm] + H+ [periplasm] -> H+ [cytoplasm] + D-Serine [cytoplasm]
   Genes: KPN_04601

3. 2-Acyl-sn-glycero-3-phosphoethanolamine (n-C12:0) transporter via facilitated diffusion (periplasm)
   2-Acyl-sn-glycero-3-phosphoethanolamine (n-C12:0) [periplasm] -> 2-Acyl-sn-glycero-3-phosphoethanolamine (n-C12:0) [cytoplasm]
   Genes: KPN_03244

4. cytidine transport in via proton symport (periplasm)
   Cytidine [periplasm] + H+ [periplasm] -> H+ [cytoplasm] + Cytidine [cytoplasm]
   Genes: KPN_02744 or KPN_03396

5. glycolate transport via proton symport, reversible (periplasm)
   Glycolate [periplasm] + H+ [periplasm] <-> H+ [cytoplasm] + Glycolate [cytoplasm]
   Genes: KPN_03947

6. L-Cysteinylglycine (Cys-Gly) transport via ABC system (periplasm)
   ATP [cytoplasm] + H2O [cytoplasm] + Cys-Gly [periplasm] -> H+ [cytoplasm] + Phosphate [cytoplasm] + ADP [cytoplasm] + Cys-Gly [cytoplasm]
   Genes: KPN_03895 and KPN_03896 and KPN_03897 and KPN_03898 and KPN_03899

7. 1,4-alpha-D-glucan transport via ABC system (periplasm)
   1,4-alpha-D-glucan [periplasm] + ATP [cytoplasm] + H2O [cytoplasm] -> H+ [cytoplasm] + Phosphate [cytoplasm] + 1,4-alpha-D-glucan [cytoplasm] + ADP [cytoplasm]
   Genes: KPN_04421 and KPN_04422 and KPN_04423 and KPN_04424

8. 2-Acyl-sn-glycero-3-phosphoethanolamine (n-C18:1) transporter via facilitated diffusion (periplasm)
   2-Acyl-sn-glycero-3-phosphoethanolamine (n-C18:1) [periplasm] -> 2-Acyl-sn-glycero-3-phosphoethanolamine (n-C18:1) [cytoplasm]
   Genes: KPN_03244

9. Fructose transport via PEP:Pyr PTS (f6p generating) (periplasm)
   D-Fructose [periplasm] + Phosphoenolpyruvate [cytoplasm] -> D-Fructose 6-phosphate [cytoplasm] + Pyruvate [cytoplasm]
   Genes: KPN_02333 and KPN_02334 and KPN_02335 and KPN_02762 and KPN_02763

10. Na+/glutamate symport (periplasm)
   L-Glutamate [periplasm] + Sodium [periplasm] -> L-Glutamate [cytoplasm] + Sodium [cytoplasm]
   Genes: KPN_04012

11. L-glutamate transport via proton symport, reversible (periplasm)
   L-Glutamate [periplasm] + H+ [periplasm] <-> L-Glutamate [cytoplasm] + H+ [cytoplasm]
   Genes: KPN_04480

12. ethanesulfonate transport via ABC system (periplasm)
   ethanesulfonate [periplasm] + ATP [cytoplasm] + H2O [cytoplasm] -> ethanesulfonate [cytoplasm] + H+ [cytoplasm] + Phosphate [cytoplasm] + ADP [cytoplasm]
   Genes: KPN_00969 and KPN_00970 and KPN_00972

13. 2-Acyl-sn-glycero-3-phosphatidate (n-C14:1) transporter via facilitated diffusion (periplasm)
   2-tetradec-7-enoyl-sn-glycerol 3-phosphate [periplasm] -> 2-tetradec-7-enoyl-sn-glycerol 3-phosphate [cytoplasm]
   Genes: KPN_03244

14. 2-Acyl-sn-glycero-3-phosphoglycerol (n-C14:1) transporter via facilitated diffusion (periplasm)
   2-Acyl-sn-glycero-3-phosphoglycerol (n-C14:1) [periplasm] -> 2-Acyl-sn-glycero-3-phosphoglycerol (n-C14:1) [cytoplasm]
   Genes: KPN_03244

15. 2-Acyl-sn-glycero-3-phosphatidate (n-C16:1) transporter via facilitated diffusion (periplasm)
   2-hexadec-9-enoyl-sn-glycerol 3-phosphate [periplasm] -> 2-hexadec-9-enoyl-sn-glycerol 3-phosphate [cytoplasm]
   Genes: KPN_03244

16. L-aspartate transport in via proton symport (periplasm)
   H+ [periplasm] + L-Aspartate [periplasm] -> H+ [cytoplasm] + L-Aspartate [cytoplasm]
   Genes: KPN_04480

17. 2-Acyl-sn-glycero-3-phosphoethanolamine (n-C14:0) transporter via facilitated diffusion (periplasm)
   2-Acyl-sn-glycero-3-phosphoethanolamine (n-C14:0) [periplasm] -> 2-Acyl-sn-glycero-3-phosphoethanolamine (n-C14:0) [cytoplasm]
   Genes: KPN_03244

18. Cyanate transport via proton symport (periplasm)
   Cyanate [periplasm] + H+ [periplasm] -> H+ [cytoplasm] + Cyanate [cytoplasm]
   Genes: KPN_02734

19. L-alanine transport in via proton symport (periplasm)
   L-Alanine [periplasm] + H+ [periplasm] -> H+ [cytoplasm] + L-Alanine [cytoplasm]
   Genes: KPN_04601

20. L-cysteine export via ABC system (cytoplasm to periplasm), EC 3.6.3.21
   L-Cysteine [cytoplasm] + ATP [cytoplasm] + H2O [cytoplasm] -> L-Cysteine [periplasm] + H+ [cytoplasm] + Phosphate [cytoplasm] + ADP [cytoplasm]
   Genes: KPN_00918 and KPN_00919

21. sn-Glycerol 3-phosphate transport via ABC system (periplasm), EC 3.6.3.20
   Glycerol 3-phosphate [periplasm] + ATP [cytoplasm] + H2O [cytoplasm] -> H+ [cytoplasm] + Phosphate [cytoplasm] + ADP [cytoplasm] + Glycerol 3-phosphate [cytoplasm]
   Genes: KPN_03810 and KPN_03811 and KPN_03812 and KPN_03813

22. maltohexaose transport via ABC system (periplasm)
   ATP [cytoplasm] + Maltohexaose [periplasm] + H2O [cytoplasm] -> H+ [cytoplasm] + Maltohexaose [cytoplasm] + Phosphate [cytoplasm] + ADP [cytoplasm]
   Genes: KPN_04421 and KPN_04422 and KPN_04423 and KPN_04424

23. D-galactarte transport via proton symport, reversible (periplasm)
   D-Galactarate [periplasm] + H+ [periplasm] <-> H+ [cytoplasm] + D-Galactarate [cytoplasm]
   Genes: KPN_03132 or KPN_03539

24. L-alanine transport via ABC system (periplasm)
   L-Alanine [periplasm] + ATP [cytoplasm] + H2O [cytoplasm] -> H+ [cytoplasm] + L-Alanine [cytoplasm] + Phosphate [cytoplasm] + ADP [cytoplasm]
   Genes: KPN_03816 and KPN_03817 and KPN_03818 and KPN_03819 and KPN_03822

25. N-acetyl-D-mannosamine transport via PTS  (periplasm)
   Phosphoenolpyruvate [cytoplasm] + N-Acetyl-D-mannosamine [periplasm] -> Pyruvate [cytoplasm] + N-Acetyl-D-mannosamine 6-phosphate [cytoplasm]
   Genes: KPN_02333 and KPN_02334 and KPN_02335 and KPN_02762 and KPN_02763

26. D-carnitine transport via ABC system (periplasm)
   D-Carnitine [periplasm] + ATP [cytoplasm] + H2O [cytoplasm] -> H+ [cytoplasm] + D-Carnitine [cytoplasm] + Phosphate [cytoplasm] + ADP [cytoplasm]
   Genes: KPN_03008 and KPN_03009 and KPN_03010

27. D-carnitine outward transport (H+ antiport)
   D-Carnitine [periplasm] + H+ [periplasm] <-> H+ [cytoplasm] + D-Carnitine [cytoplasm]
   Genes: KPN_04503

28. D-Glucosamine 6-phosphate transport via phosphate antiport (periplasm)
   D-Glucosamine 6-phosphate [periplasm] + 2 Phosphate [cytoplasm] -> D-Glucosamine 6-phosphate [cytoplasm] + 2 Phosphate [periplasm]
   Genes: KPN_04069

29. 2-Acyl-sn-glycero-3-phosphatidate (n-C18:1) transporter via facilitated diffusion (periplasm)
   2-octadec-11-enoyl-sn-glycerol 3-phosphate [periplasm] -> 2-octadec-11-enoyl-sn-glycerol 3-phosphate [cytoplasm]
   Genes: KPN_03244

30. D-galactonate transport via proton symport (periplasm)
   D-Galactonate [periplasm] + H+ [periplasm] -> H+ [cytoplasm] + D-Galactonate [cytoplasm]
   Genes: KPN_04094

31. choline transport via proton symport (periplasm)
   Choline [periplasm] + H+ [periplasm] -> H+ [cytoplasm] + Choline [cytoplasm]
   Genes: KPN_00587 or KPN_01014

32. Glyceraldehyde facilitated diffusion (periplasm)
   D-Glyceraldehyde [periplasm] <-> D-Glyceraldehyde [cytoplasm]
   Genes: KPN_03485 or KPN_04010

33. butanesulfonate transport via ABC system (periplasm)
   ATP [cytoplasm] + H2O [cytoplasm] + butanesulfonate [periplasm] -> H+ [cytoplasm] + Phosphate [cytoplasm] + ADP [cytoplasm] + butanesulfonate [cytoplasm]
   Genes: (KPN_00311 and KPN_00312 and KPN_00313) or (KPN_00969 and KPN_00970 and KPN_00972)

34. L-carnitine outward transport (H+ antiport)
   L-Carnitine [periplasm] + H+ [periplasm] <-> H+ [cytoplasm] + L-Carnitine [cytoplasm]
   Genes: KPN_04503

35. O-Acetyl-L-serine export via facilitated transport
   O-Acetyl-L-serine [cytoplasm] -> O-Acetyl-L-serine [periplasm]
   Genes: KPN_00233 or KPN_01622

36. Mannose-6-phosphate transport via phosphate antiport (periplasm)
   D-Mannose 6-phosphate [periplasm] + 2 Phosphate [cytoplasm] -> 2 Phosphate [periplasm] + D-Mannose 6-phosphate [cytoplasm]
   Genes: KPN_04069

37. D-mannose transport via PEP:Pyr PTS (periplasm)
   D-Mannose [periplasm] + Phosphoenolpyruvate [cytoplasm] -> Pyruvate [cytoplasm] + D-Mannose 6-phosphate [cytoplasm]
   Genes: KPN_02333 and KPN_02334 and KPN_02335 and KPN_02762 and KPN_02763

38. 2-Acyl-sn-glycero-3-phosphoethanolamine (n-C16:0) transporter via facilitated diffusion (periplasm)
   2-Acyl-sn-glycero-3-phosphoethanolamine (n-C16:0) [periplasm] -> 2-Acyl-sn-glycero-3-phosphoethanolamine (n-C16:0) [cytoplasm]
   Genes: KPN_03244

39. L-asparagine reversible transport via proton symport (periplasm)
   L-Asparagine [periplasm] + H+ [periplasm] <-> L-Asparagine [cytoplasm] + H+ [cytoplasm]
   Genes: KPN_01906

40. N-Acetyl-D-glucosamine transport via PEP:Pyr PTS  (periplasm)
   N-Acetyl-D-glucosamine [periplasm] + Phosphoenolpyruvate [cytoplasm] -> N-Acetyl-D-glucosamine 6-phosphate [cytoplasm] + Pyruvate [cytoplasm]
   Genes: (KPN_00700 and KPN_02762 and KPN_02763) or (KPN_01099 and KPN_02762 and KPN_02763 and KPN_02764)

41. Fumarate transport via proton symport (2 H) (periplasm)
   Fumarate [periplasm] + 2 H+ [periplasm] -> Fumarate [cytoplasm] + 2 H+ [cytoplasm]
   Genes: KPN_03878

42. L-asparate transport via proton symport (3 H) (periplasm)
   3 H+ [periplasm] + L-Aspartate [periplasm] -> 3 H+ [cytoplasm] + L-Aspartate [cytoplasm]
   Genes: KPN_04367 or KPN_04528

43. inosine transport in via proton symport (periplasm)
   Inosine [periplasm] + H+ [periplasm] -> H+ [cytoplasm] + Inosine [cytoplasm]
   Genes: KPN_03396

44. enterochelin transport (secretion)
   Enterochelin [cytoplasm] + H+ [periplasm] -> H+ [cytoplasm] + Enterochelin [periplasm]
   Genes: KPN_00609

45. aerobactin transport via ABC system (periplasm)
   ATP [cytoplasm] + H2O [cytoplasm] + Aerobactin [periplasm] -> Aerobactin [cytoplasm] + H+ [cytoplasm] + Phosphate [cytoplasm] + ADP [cytoplasm]
   Genes: KPN_00166 and KPN_00167 and KPN_00168

46. beta-alanine transport in via proton symport (periplasm)
   beta-Alanine [periplasm] + H+ [periplasm] -> H+ [cytoplasm] + beta-Alanine [cytoplasm]
   Genes: KPN_04601

47. D-glucose transport in via proton symport (periplasm)
   D-Glucose [periplasm] + H+ [periplasm] -> H+ [cytoplasm] + D-Glucose [cytoplasm]
   Genes: KPN_03376

48. Glucose-6-phosphate transport via phosphate antiport (periplasm)
   D-Glucose 6-phosphate [periplasm] + 2 Phosphate [cytoplasm] -> D-Glucose 6-phosphate [cytoplasm] + 2 Phosphate [periplasm]
   Genes: KPN_04069

49. 2-Acyl-sn-glycero-3-phosphoglycerol (n-C16:1) transporter via facilitated diffusion (periplasm)
   2-Acyl-sn-glycero-3-phosphoglycerol (n-C16:1) [periplasm] -> 2-Acyl-sn-glycero-3-phosphoglycerol (n-C16:1) [cytoplasm]
   Genes: KPN_03244

50. Cob(1)alamin transport via ABC system (periplasm), EC 3.6.3.33
   ATP [cytoplasm] + Cob(I)alamin [periplasm] + H2O [cytoplasm] -> H+ [cytoplasm] + Cob(I)alamin [cytoplasm] + Phosphate [cytoplasm] + ADP [cytoplasm]
   Genes: KPN_00173 and KPN_02166 and KPN_02169

51. deoxycytidine transport in via proton symport (periplasm)
   Deoxycytidine [periplasm] + H+ [periplasm] -> H+ [cytoplasm] + Deoxycytidine [cytoplasm]
   Genes: KPN_02744 or KPN_03396

52. Na+/Acetate symport (periplasm)
   Acetate [periplasm] + Sodium [periplasm] -> Acetate [cytoplasm] + Sodium [cytoplasm]
   Genes: KPN_04476

53. D-galactose transport via ABC system (periplasm), EC 3.6.3.17
   D-Galactose [periplasm] + ATP [cytoplasm] + H2O [cytoplasm] -> D-Galactose [cytoplasm] + H+ [cytoplasm] + Phosphate [cytoplasm] + ADP [cytoplasm]
   Genes: KPN_02586 and KPN_02587 and KPN_02588

54. guanosine transport in via proton symport (periplasm)
   Guanosine [periplasm] + H+ [periplasm] -> H+ [cytoplasm] + Guanosine [cytoplasm]
   Genes: KPN_03396

55. 2-Acyl-sn-glycero-3-phosphoglycerol (n-C12:0) transporter via facilitated diffusion (periplasm)
   2-Acyl-sn-glycero-3-phosphoglycerol (n-C12:0) [periplasm] -> 2-Acyl-sn-glycero-3-phosphoglycerol (n-C12:0) [cytoplasm]
   Genes: KPN_03244

56. Fructose-6-phosphate transport via phosphate antiport (periplasm)
   2 Phosphate [cytoplasm] + D-Fructose 6-phosphate [periplasm] -> D-Fructose 6-phosphate [cytoplasm] + 2 Phosphate [periplasm]
   Genes: KPN_04069

57. D-glucuronate transport via proton symport, reversible (periplasm)
   D-Glucuronate [periplasm] + H+ [periplasm] <-> D-Glucuronate [cytoplasm] + H+ [cytoplasm]
   Genes: KPN_03521

58. glycine transport in via sodium symport (periplasm)
   Glycine [periplasm] + Sodium [periplasm] -> Sodium [cytoplasm] + Glycine [cytoplasm]
   Genes: KPN_00007

59. L-aspartate transport via ABC system (periplasm), EC 3.6.3.21
   ATP [cytoplasm] + H2O [cytoplasm] + L-Aspartate [periplasm] -> H+ [cytoplasm] + L-Aspartate [cytoplasm] + Phosphate [cytoplasm] + ADP [cytoplasm]
   Genes: KPN_00678 and KPN_00679 and KPN_00680 and KPN_00681

60. L-glutamate transport via ABC system (periplasm), EC 3.6.3.21
   L-Glutamate [periplasm] + ATP [cytoplasm] + H2O [cytoplasm] -> L-Glutamate [cytoplasm] + H+ [cytoplasm] + Phosphate [cytoplasm] + ADP [cytoplasm]
   Genes: KPN_00678 and KPN_00679 and KPN_00680 and KPN_00681

61. Cobinamide transport via ABC system (uptake, periplasm), EC 3.6.3.33
   Cobinamide [periplasm] + ATP [cytoplasm] + H2O [cytoplasm] -> Cobinamide [cytoplasm] + H+ [cytoplasm] + Phosphate [cytoplasm] + ADP [cytoplasm]
   Genes: KPN_00173 and KPN_02166 and KPN_02169

62. sn-glycerol-3-phosphoethanolamine transport via ABC system (periplasm)
   ATP [cytoplasm] + sn-Glycero-3-phospho-1-inositol [periplasm] + H2O [cytoplasm] -> H+ [cytoplasm] + sn-Glycero-3-phospho-1-inositol [cytoplasm] + Phosphate [cytoplasm] + ADP [cytoplasm]
   Genes: KPN_03810 and KPN_03811 and KPN_03812 and KPN_03813

63. crotonobetaine transport via ABC system (periplasm)
   ATP [cytoplasm] + H2O [cytoplasm] + crotonobetaine [periplasm] -> crotonobetaine [cytoplasm] + H+ [cytoplasm] + Phosphate [cytoplasm] + ADP [cytoplasm]
   Genes: KPN_03008 and KPN_03009 and KPN_03010

64. cronobetaine outward transport (H+ antiport)
   crotonobetaine [periplasm] + H+ [periplasm] <-> crotonobetaine [cytoplasm] + H+ [cytoplasm]
   Genes: KPN_04503

65. D-gluconate transport via proton symport, reversible (periplasm)
   D-Gluconate [periplasm] + H+ [periplasm] <-> H+ [cytoplasm] + D-Gluconate [cytoplasm]
   Genes: KPN_03785 or KPN_03800

66. Galactitol transport via PEP:Pyr PTS (periplasm)
   Galactitol [periplasm] + Phosphoenolpyruvate [cytoplasm] -> Galactitol 1-phosphate [cytoplasm] + Pyruvate [cytoplasm]
   Genes: KPN_02762 and KPN_02763 and KPN_03548 and KPN_03549 and KPN_03550

67. 2-Acyl-sn-glycero-3-phosphoglycerol (n-C18:0) transporter via facilitated diffusion (periplasm)
   2-Acyl-sn-glycero-3-phosphoglycerol (n-C18:0) [periplasm] -> 2-Acyl-sn-glycero-3-phosphoglycerol (n-C18:0) [cytoplasm]
   Genes: KPN_03244

68. glycolate transport via sodium symport (periplasm)
   Sodium [periplasm] + Glycolate [periplasm] -> Sodium [cytoplasm] + Glycolate [cytoplasm]
   Genes: KPN_04476

69. choline transport via ABC system (periplasm)
   Choline [periplasm] + ATP [cytoplasm] + H2O [cytoplasm] -> H+ [cytoplasm] + Phosphate [cytoplasm] + ADP [cytoplasm] + Choline [cytoplasm]
   Genes: KPN_02564 and KPN_02565 and KPN_02566 and KPN_02567

70. coprogen transport via ABC system (periplasm)
   coprogen [periplasm] + ATP [cytoplasm] + H2O [cytoplasm] -> H+ [cytoplasm] + Phosphate [cytoplasm] + ADP [cytoplasm] + coprogen [cytoplasm]
   Genes: KPN_00166 and KPN_00167 and KPN_00168

71. L-histidine transport via ABC system (periplasm), EC 3.6.3.21
   L-Histidine [periplasm] + ATP [cytoplasm] + H2O [cytoplasm] -> H+ [cytoplasm] + L-Histidine [cytoplasm] + Phosphate [cytoplasm] + ADP [cytoplasm]
   Genes: KPN_02696 and KPN_02697 and KPN_02698 and KPN_02699

72. L-histidine reversible transport via proton symport (periplasm)
   L-Histidine [periplasm] + H+ [periplasm] <-> H+ [cytoplasm] + L-Histidine [cytoplasm]
   Genes: KPN_00116

73. 2-Acyl-sn-glycero-3-phosphoglycerol (n-C14:0) transporter via facilitated diffusion (periplasm)
   2-Acyl-sn-glycero-3-phosphoglycerol (n-C14:0) [periplasm] -> 2-Acyl-sn-glycero-3-phosphoglycerol (n-C14:0) [cytoplasm]
   Genes: KPN_03244

74. 2-Acyl-sn-glycero-3-phosphatidate (n-C16:0) transporter via facilitated diffusion (periplasm)
   2-hexadecanoyl-sn-glycerol 3-phosphate [periplasm] -> 2-hexadecanoyl-sn-glycerol 3-phosphate [cytoplasm]
   Genes: KPN_03244

75. Fumarate transport via proton symport (3 H) (periplasm)
   Fumarate [periplasm] + 3 H+ [periplasm] -> Fumarate [cytoplasm] + 3 H+ [cytoplasm]
   Genes: KPN_00654 or KPN_04367 or KPN_04528

76. D-glucose transport via PEP:Pyr PTS (periplasm)
   D-Glucose [periplasm] + Phosphoenolpyruvate [cytoplasm] -> D-Glucose 6-phosphate [cytoplasm] + Pyruvate [cytoplasm]
   Genes: (KPN_01099 and KPN_02762 and KPN_02763 and KPN_02764) or (KPN_01512 and KPN_02762 and KPN_02763 and KPN_02764) or (KPN_02333 and KPN_02334 and KPN_02335 and KPN_02762 and KPN_02763)

77. glycerol transport via channel (periplasm)
   Glycerol [cytoplasm] <-> Glycerol [periplasm]
   Genes: KPN_03485 or KPN_04010

78. L-homoserineserine efflux via proton symport
   L-Homoserine [cytoplasm] + H+ [periplasm] -> L-Homoserine [periplasm] + H+ [cytoplasm]
   Genes: KPN_00842 or KPN_04320

79. L-cysteine export via facilitated transport
   L-Cysteine [cytoplasm] -> L-Cysteine [periplasm]
   Genes: KPN_00233 or KPN_01622

80. Glycine betaine transport via ABC system (periplasm)
   ATP [cytoplasm] + Glycine betaine [periplasm] + H2O [cytoplasm] -> H+ [cytoplasm] + Phosphate [cytoplasm] + Glycine betaine [cytoplasm] + ADP [cytoplasm]
   Genes: KPN_02564 and KPN_02565 and KPN_02566 and KPN_02567

81. Aspartate transport via proton symport (2 H) (periplasm)
   2 H+ [periplasm] + L-Aspartate [periplasm] -> 2 H+ [cytoplasm] + L-Aspartate [cytoplasm]
   Genes: KPN_03878

82. sn-glycerol-3-phosphocholine transport via ABC system (periplasm)
   sn-Glycero-3-phosphocholine [periplasm] + ATP [cytoplasm] + H2O [cytoplasm] -> H+ [cytoplasm] + sn-Glycero-3-phosphocholine [cytoplasm] + Phosphate [cytoplasm] + ADP [cytoplasm]
   Genes: KPN_03810 and KPN_03811 and KPN_03812 and KPN_03813

83. Malate transport via proton symport (3 H) (periplasm)
   L-Malate [periplasm] + 3 H+ [periplasm] -> 3 H+ [cytoplasm] + L-Malate [cytoplasm]
   Genes: KPN_04367 or KPN_04528

84. 2-oxoglutarate reversible transport via symport (periplasm)
   2-Oxoglutarate [periplasm] + H+ [periplasm] <-> H+ [cytoplasm] + 2-Oxoglutarate [cytoplasm]
   Genes: KPN_02910

85. KDO(2)-lipid IV A transport via ABC system (periplasm)
   ATP [cytoplasm] + H2O [cytoplasm] + KDO(2)-lipid IV(A) [cytoplasm] -> H+ [cytoplasm] + KDO(2)-lipid IV(A) [periplasm] + Phosphate [cytoplasm] + ADP [cytoplasm]
   Genes: KPN_00941

86. L-isoleucine reversible transport via proton symport (periplasm)
   L-Isoleucine [periplasm] + H+ [periplasm] <-> H+ [cytoplasm] + L-Isoleucine [cytoplasm]
   Genes: KPN_00342

87. 2-Acyl-sn-glycero-3-phosphoethanolamine (n-C18:0) transporter via facilitated diffusion (periplasm)
   2-Acyl-sn-glycero-3-phosphoethanolamine (n-C18:0) [periplasm] -> 2-Acyl-sn-glycero-3-phosphoethanolamine (n-C18:0) [cytoplasm]
   Genes: KPN_03244

88. adenosine transport in via proton symport (periplasm)
   Adenosine [periplasm] + H+ [periplasm] -> H+ [cytoplasm] + Adenosine [cytoplasm]
   Genes: KPN_02744 or KPN_03396

89. 2-Acyl-sn-glycero-3-phosphatidate (n-C14:0) transporter via facilitated diffusion (periplasm)
   2-tetradecanoyl-sn-glycerol 3-phosphate [periplasm] -> 2-tetradecanoyl-sn-glycerol 3-phosphate [cytoplasm]
   Genes: KPN_03244

90. D-galactose transport in via proton symport (periplasm)
   D-Galactose [periplasm] + H+ [periplasm] -> D-Galactose [cytoplasm] + H+ [cytoplasm]
   Genes: KPN_03376

91. 2-Acyl-sn-glycero-3-phosphatidate (n-C18:0) transporter via facilitated diffusion (periplasm)
   2-octadecanoyl-sn-glycerol 3-phosphate [periplasm] -> 2-octadecanoyl-sn-glycerol 3-phosphate [cytoplasm]
   Genes: KPN_03244

92. 2-Acyl-sn-glycero-3-phosphoethanolamine (n-C14:1) transporter via facilitated diffusion (periplasm)
   2-Acyl-sn-glycero-3-phosphoethanolamine (n-C14:1) [periplasm] -> 2-Acyl-sn-glycero-3-phosphoethanolamine (n-C14:1) [cytoplasm]
   Genes: KPN_03244

93. L-leucine reversible transport via proton symport (periplasm)
   L-Leucine [periplasm] + H+ [periplasm] <-> H+ [cytoplasm] + L-Leucine [cytoplasm]
   Genes: KPN_00342

94. 2-Acyl-sn-glycero-3-phosphoglycerol (n-C16:0) transporter via facilitated diffusion (periplasm)
   2-Acyl-sn-glycero-3-phosphoglycerol (n-C16:0) [periplasm] -> 2-Acyl-sn-glycero-3-phosphoglycerol (n-C16:0) [cytoplasm]
   Genes: KPN_03244

95. maltopentaose transport via ABC system (periplasm)
   ATP [cytoplasm] + Maltopentaose [periplasm] + H2O [cytoplasm] -> H+ [cytoplasm] + Phosphate [cytoplasm] + ADP [cytoplasm] + Maltopentaose [cytoplasm]
   Genes: KPN_04421 and KPN_04422 and KPN_04423 and KPN_04424

96. L-isoleucine transport via ABC system (periplasm)
   L-Isoleucine [periplasm] + ATP [cytoplasm] + H2O [cytoplasm] -> H+ [cytoplasm] + L-Isoleucine [cytoplasm] + Phosphate [cytoplasm] + ADP [cytoplasm]
   Genes: KPN_03816 and KPN_03817 and KPN_03818 and KPN_03819 and KPN_03822

97. deoxyguanosine transport in via proton symport (periplasm)
   Deoxyguanosine [periplasm] + H+ [periplasm] -> H+ [cytoplasm] + Deoxyguanosine [cytoplasm]
   Genes: KPN_03396

98. sn-glycerol-3-phosphoglycerol transport via ABC system (periplasm)
   ATP [cytoplasm] + Glycerophosphoglycerol [periplasm] + H2O [cytoplasm] -> H+ [cytoplasm] + Glycerophosphoglycerol [cytoplasm] + Phosphate [cytoplasm] + ADP [cytoplasm]
   Genes: KPN_03810 and KPN_03811 and KPN_03812 and KPN_03813

99. maltose transport via PEP:Pyr PTS (periplasm)
   Maltose [periplasm] + Phosphoenolpyruvate [cytoplasm] -> Pyruvate [cytoplasm] + Maltose 6'-phosphate [cytoplasm]
   Genes: KPN_01512 and KPN_02762 and KPN_02763 and KPN_02764

100. 2-Acyl-sn-glycero-3-phosphatidate (n-C12:0) transporter via facilitated diffusion (periplasm)
   2-dodecanoyl-sn-glycerol 3-phosphate [periplasm] -> 2-dodecanoyl-sn-glycerol 3-phosphate [cytoplasm]
   Genes: KPN_03244

101. Glycerol-3-phosphate : phosphate antiporter (periplasm)
   Glycerol 3-phosphate [periplasm] + Phosphate [cytoplasm] -> Phosphate [periplasm] + Glycerol 3-phosphate [cytoplasm]
   Genes: KPN_02646

102. 2-Acyl-sn-glycero-3-phosphoethanolamine (n-C16:1) transporter via facilitated diffusion (periplasm)
   2-Acyl-sn-glycero-3-phosphoethanolamine (n-C16:1) [periplasm] -> 2-Acyl-sn-glycero-3-phosphoethanolamine (n-C16:1) [cytoplasm]
   Genes: KPN_03244

103. D-lactate transport via proton symport (periplasm)
   D-Lactate [periplasm] + H+ [periplasm] <-> H+ [cytoplasm] + D-Lactate [cytoplasm]
   Genes: KPN_03947

104. D-glucose transport via ABC system (periplasm), EC 3.6.3.17
   D-Glucose [periplasm] + ATP [cytoplasm] + H2O [cytoplasm] -> H+ [cytoplasm] + D-Glucose [cytoplasm] + Phosphate [cytoplasm] + ADP [cytoplasm]
   Genes: KPN_02586 and KPN_02587 and KPN_02588

105. maltotetraose transport via ABC system (periplasm), EC 3.6.3
   ATP [cytoplasm] + H2O [cytoplasm] + Maltotetraose [periplasm] -> H+ [cytoplasm] + Maltotetraose [cytoplasm] + Phosphate [cytoplasm] + ADP [cytoplasm]
   Genes: KPN_04421 and KPN_04422 and KPN_04423 and KPN_04424

106. isethionate transport via ABC system (periplasm)
   Isethionic acid [periplasm] + ATP [cytoplasm] + H2O [cytoplasm] -> H+ [cytoplasm] + Phosphate [cytoplasm] + Isethionic acid [cytoplasm] + ADP [cytoplasm]
   Genes: (KPN_00311 and KPN_00312 and KPN_00313) or (KPN_00969 and KPN_00970 and KPN_00972)

107. N-acetylmuramate transport via PEP:Pyr PTS (periplasm)
   N-Acetylmuramate [periplasm] + Phosphoenolpyruvate [cytoplasm] -> Pyruvate [cytoplasm] + N-acetylmuramate 6-phosphate [cytoplasm]
   Genes: KPN_02762 and KPN_02763 and KPN_02764 and KPN_04044

108. L-alanine transport in via sodium symport (periplasm)
   L-Alanine [periplasm] + Sodium [periplasm] -> L-Alanine [cytoplasm] + Sodium [cytoplasm]
   Genes: KPN_00007

109. Malate transport via proton symport (2 H) (periplasm)
   L-Malate [periplasm] + 2 H+ [periplasm] -> 2 H+ [cytoplasm] + L-Malate [cytoplasm]
   Genes: KPN_03878

110. deoxyuridine transport in via proton symport (periplasm)
   Deoxyuridine [periplasm] + H+ [periplasm] -> H+ [cytoplasm] + Deoxyuridine [cytoplasm]
   Genes: KPN_02744 or KPN_03396

111. Glycine betaine transport via proton symport (periplasm)
   Glycine betaine [periplasm] + H+ [periplasm] -> H+ [cytoplasm] + Glycine betaine [cytoplasm]
   Genes: KPN_01014

112. L-carnitine transport via ABC system (periplasm)
   ATP [cytoplasm] + H2O [cytoplasm] + L-Carnitine [periplasm] -> H+ [cytoplasm] + L-Carnitine [cytoplasm] + Phosphate [cytoplasm] + ADP [cytoplasm]
   Genes: KPN_03008 and KPN_03009 and KPN_03010

113. D-alanyl-D-alanine (DalaDala) transport via ABC system (periplasm)
   ATP [cytoplasm] + H2O [cytoplasm] + D-Alanyl-D-alanine [periplasm] -> H+ [cytoplasm] + D-Alanyl-D-alanine [cytoplasm] + Phosphate [cytoplasm] + ADP [cytoplasm]
   Genes: KPN_03895 and KPN_03896 and KPN_03897 and KPN_03898 and KPN_03899

114. deoxyinosine transport in via proton symport (periplasm)
   Deoxyinosine [periplasm] + H+ [periplasm] -> H+ [cytoplasm] + Deoxyinosine [cytoplasm]
   Genes: KPN_03396

115. 3-hydroxycinnamic acid transport via proton symport, reversible (periplasm)
   H+ [periplasm] + 3-hydroxycinnamic acid [periplasm] <-> H+ [cytoplasm] + 3-hydroxycinnamic acid [cytoplasm]
   Genes: KPN_02116

116. H2O transport via diffusion (periplasm)
   H2O [periplasm] <-> H2O [cytoplasm]
   Genes: KPN_00909

117. arsenite efflux via ATP hydrolysis (periplasm), EC 3.6.3.16
   arsenite [cytoplasm] + ATP [cytoplasm] + H2O [cytoplasm] -> arsenite [periplasm] + H+ [cytoplasm] + Phosphate [cytoplasm] + ADP [cytoplasm]
   Genes: KPN_03304

118. D-galacturonate transport via proton symport, reversible (periplasm)
   D-Galacturonate [periplasm] + H+ [periplasm] <-> H+ [cytoplasm] + D-Galacturonate [cytoplasm]
   Genes: KPN_03521

119. D-glucarate transport via proton symport, reversible (periplasm)
   D-Glucarate [periplasm] + H+ [periplasm] <-> H+ [cytoplasm] + D-Glucarate [cytoplasm]
   Genes: KPN_03132 or KPN_03539

120. D-fructose transport via PEP:Pyr PTS (periplasm)
   D-Fructose [periplasm] + Phosphoenolpyruvate [cytoplasm] -> Pyruvate [cytoplasm] + D-Fructose 1-phosphate [cytoplasm]
   Genes: KPN_02598 and KPN_02600 and KPN_02762 and KPN_02763

121. glycine transport in via proton symport (periplasm)
   Glycine [periplasm] + H+ [periplasm] -> H+ [cytoplasm] + Glycine [cytoplasm]
   Genes: KPN_01014 or KPN_04601

122. L-leucine transport via ABC system (periplasm)
   L-Leucine [periplasm] + ATP [cytoplasm] + H2O [cytoplasm] -> H+ [cytoplasm] + L-Leucine [cytoplasm] + Phosphate [cytoplasm] + ADP [cytoplasm]
   Genes: (KPN_03816 and KPN_03817 and KPN_03818 and KPN_03819 and KPN_03820) or (KPN_03816 and KPN_03817 and KPN_03818 and KPN_03819 and KPN_03822)

123. 4-aminobutyrate transport in via proton symport (periplasm)
   4-Aminobutanoate [periplasm] + H+ [periplasm] -> H+ [cytoplasm] + 4-Aminobutanoate [cytoplasm]
   Genes: KPN_00254

124. 2-Acyl-sn-glycero-3-phosphoglycerol (n-C18:1) transporter via facilitated diffusion (periplasm)
   2-Acyl-sn-glycero-3-phosphoglycerol (n-C18:1) [periplasm] -> 2-Acyl-sn-glycero-3-phosphoglycerol (n-C18:1) [cytoplasm]
   Genes: KPN_03244

125. D-alanine transport in via proton symport (periplasm)
   D-Alanine [periplasm] + H+ [periplasm] -> H+ [cytoplasm] + D-Alanine [cytoplasm]
   Genes: KPN_04601

126. D-glucosamine transport via PEP:Pyr PTS (periplasm)
   D-Glucosamine [periplasm] + Phosphoenolpyruvate [cytoplasm] -> Pyruvate [cytoplasm] + D-Glucosamine 6-phosphate [cytoplasm]
   Genes: KPN_02333 and KPN_02334 and KPN_02335 and KPN_02762 and KPN_02763

127. L-galactonate transport via proton symport (periplasm)
   L-Galactonate [periplasm] + H+ [periplasm] -> L-Galactonate [cytoplasm] + H+ [cytoplasm]
   Genes: KPN_01586

128. L-ascorbate transport via PEP:Pyr PTS (periplasm)
   L-Ascorbate [periplasm] + Phosphoenolpyruvate [cytoplasm] -> Pyruvate [cytoplasm] + L-ascorbate-6-phosphate [cytoplasm]
   Genes: KPN_02762 and KPN_02763 and KPN_04586 and KPN_04587 and KPN_04588

129. D-Malate transport via proton symport (2 H) (periplasm)
   D-Malate [periplasm] + 2 H+ [periplasm] -> 2 H+ [cytoplasm] + D-Malate [cytoplasm]
   Genes: KPN_03878

130. L-Lyxose transport via proton symport (periplasm)
   L-Lyxose [periplasm] + H+ [periplasm] -> H+ [cytoplasm] + L-Lyxose [cytoplasm]
   Genes: KPN_04216

131. L-glutamine transport via ABC system (periplasm), EC 3.6.3.21
   ATP [cytoplasm] + L-Glutamine [periplasm] + H2O [cytoplasm] -> H+ [cytoplasm] + L-Glutamine [cytoplasm] + Phosphate [cytoplasm] + ADP [cytoplasm]
   Genes: KPN_00838 and KPN_00839 and KPN_00840

132. sn-glycerol-3-phosphoethanolamine transport via ABC system (periplasm)
   sn-Glycero-3-phosphoethanolamine [periplasm] + ATP [cytoplasm] + H2O [cytoplasm] -> H+ [cytoplasm] + sn-Glycero-3-phosphoethanolamine [cytoplasm] + Phosphate [cytoplasm] + ADP [cytoplasm]
   Genes: KPN_03810 and KPN_03811 and KPN_03812 and KPN_03813

133. Maltotriose transport via ABC system (periplasm), EC 3.6.3
   Maltotriose [periplasm] + ATP [cytoplasm] + H2O [cytoplasm] -> H+ [cytoplasm] + Phosphate [cytoplasm] + ADP [cytoplasm] + Maltotriose [cytoplasm]
   Genes: KPN_04421 and KPN_04422 and KPN_04423 and KPN_04424

134. D-glycerate transport via proton symport, reversible (periplasm)
   (R)-Glycerate [periplasm] + H+ [periplasm] <-> H+ [cytoplasm] + (R)-Glycerate [cytoplasm]
   Genes: KPN_03132 or KPN_03539

135. sn-glycerol-3-phosphoserine transport via ABC system (periplasm)
   Glycerophosphoserine [periplasm] + ATP [cytoplasm] + H2O [cytoplasm] -> H+ [cytoplasm] + Glycerophosphoserine [cytoplasm] + Phosphate [cytoplasm] + ADP [cytoplasm]
   Genes: KPN_03810 and KPN_03811 and KPN_03812 and KPN_03813

136. 3-(3-hydroxyphenyl)propionate transport via proton symport, reversible (periplasm)
   3-(3-hydroxy-phenyl)propionate [periplasm] + H+ [periplasm] <-> H+ [cytoplasm] + 3-(3-hydroxy-phenyl)propionate [cytoplasm]
   Genes: KPN_02116

137. maltose transport via ABC system (periplasm), EC 3.6.3.19
   ATP [cytoplasm] + H2O [cytoplasm] + Maltose [periplasm] -> H+ [cytoplasm] + Maltose [cytoplasm] + Phosphate [cytoplasm] + ADP [cytoplasm]
   Genes: KPN_04421 and KPN_04422 and KPN_04423 and KPN_04424

138. deoxyadenosine transport in via proton symport (periplasm)
   Deoxyadenosine [periplasm] + H+ [periplasm] -> H+ [cytoplasm] + Deoxyadenosine [cytoplasm]
   Genes: KPN_02744 or KPN_03396

139. L-lactate reversible transport via proton symport (periplasm)
   L-Lactate [periplasm] + H+ [periplasm] <-> H+ [cytoplasm] + L-Lactate [cytoplasm]
   Genes: KPN_03947

140. L-fucose transport via proton symport (periplasm)
   L-Fucose [periplasm] + H+ [periplasm] <-> H+ [cytoplasm] + L-Fucose [cytoplasm]
   Genes: KPN_03152

141. formate transport via proton symport (uptake only, periplasm)
   Formate [periplasm] + H+ [periplasm] -> H+ [cytoplasm] + Formate [cytoplasm]
   Genes: KPN_00932

142. formate transport via diffusion (cytoplasm to periplasm)
   Formate [cytoplasm] -> Formate [periplasm]
   Genes: KPN_00932

143. Reduced glutathione via ABC system (periplasm)
   ATP [cytoplasm] + H2O [cytoplasm] + Reduced glutathione [periplasm] -> H+ [cytoplasm] + Reduced glutathione [cytoplasm] + Phosphate [cytoplasm] + ADP [cytoplasm]
   Genes: KPN_00862 and KPN_00863 and KPN_00864 and KPN_00865

144. glutathione export via ABC system (cytoplasm to periplasm)
   ATP [cytoplasm] + Reduced glutathione [cytoplasm] + H2O [cytoplasm] -> H+ [cytoplasm] + Reduced glutathione [periplasm] + Phosphate [cytoplasm] + ADP [cytoplasm]
   Genes: KPN_00918 and KPN_00919

145. L-arginine transport via ABC system (periplasm), EC 3.6.3.21
   L-Arginine [periplasm] + ATP [cytoplasm] + H2O [cytoplasm] -> H+ [cytoplasm] + L-Arginine [cytoplasm] + Phosphate [cytoplasm] + ADP [cytoplasm]
   Genes: (KPN_02696 and KPN_02697 and KPN_02698 and KPN_02700) or (KPN_00893 and KPN_00894 and KPN_00895 and KPN_00896 and KPN_00897)

146. L-arginine transport out via proton antiport (cytoplasm to periplasm)
   L-Arginine [cytoplasm] + H+ [periplasm] -> L-Arginine [periplasm] + H+ [cytoplasm]
   Genes: KPN_03352

147. arginine/ornithine antiporter (periplasm)
   Ornithine [cytoplasm] + L-Arginine [periplasm] <-> L-Arginine [cytoplasm] + Ornithine [periplasm]
   Genes: KPN_01524

148. L-lysine transport in via proton symport (periplasm)
   L-Lysine [periplasm] + H+ [periplasm] -> H+ [cytoplasm] + L-Lysine [cytoplasm]
   Genes: KPN_02594

149. L-lysine transport out via proton antiport (cytoplasm to periplasm)
   L-Lysine [cytoplasm] + H+ [periplasm] -> H+ [cytoplasm] + L-Lysine [periplasm]
   Genes: KPN_03352

150. L-lysine transport via ABC system (periplasm), EC 3.6.3.21
   L-Lysine [periplasm] + ATP [cytoplasm] + H2O [cytoplasm] -> H+ [cytoplasm] + L-Lysine [cytoplasm] + Phosphate [cytoplasm] + ADP [cytoplasm]
   Genes: KPN_02696 and KPN_02697 and KPN_02698 and KPN_02700

151. Lysine/Cadaverine antiporter (periplasm)
   L-Lysine [periplasm] + 1,5-Diaminopentane [cytoplasm] + H+ [periplasm] -> H+ [cytoplasm] + L-Lysine [cytoplasm] + 1,5-Diaminopentane [periplasm]
   Genes: KPN_00499

152. Lactose transport via proton aniport (periplasm)
   Lactose [cytoplasm] + H+ [periplasm] -> H+ [cytoplasm] + Lactose [periplasm]
   Genes: KPN_00070 or KPN_01628 or KPN_02601

153. Lactose transport via proton symport (periplasm)
   Lactose [periplasm] + H+ [periplasm] <-> H+ [cytoplasm] + Lactose [cytoplasm]
   Genes: KPN_01609

154. Indole transport via proton symport, reversible (periplasm)
   Indole [periplasm] + H+ [periplasm] <-> H+ [cytoplasm] + Indole [cytoplasm]
   Genes: KPN_03569

155. Indole transport via proton symport, irreversible (periplasm)
   H+ [cytoplasm] + Indole [cytoplasm] -> Indole [periplasm] + H+ [periplasm]
   Genes: KPN_03672 and KPN_03673

156. L-arabinose transport via proton symport (periplasm)
   L-Arabinose [periplasm] + H+ [periplasm] <-> H+ [cytoplasm] + L-Arabinose [cytoplasm]
   Genes: KPN_03264

157. L-arabinose transport via proton antiport (periplasm)
   L-Arabinose [cytoplasm] + H+ [periplasm] -> H+ [cytoplasm] + L-Arabinose [periplasm]
   Genes: KPN_01628